Transport in Endomicrobium proavitum
Subsystem of KBase model GCF_001027545.1, a genome-scale metabolic model of Endomicrobium proavitum. It holds 42 reactions and 16 genes.
The model file names no subsystems; reactions are grouped by the subsystem or pathway that their identifiers have in BiGG, VMH, KEGG or MetaCyc, so a group may be only a fragment of its pathway.

reaction | equation | compartment | EC | gene rule | PMID
rxn05614_c0: L-methionine R-oxide transport via ABC system | H2O [cytosol] + ATP [cytosol] + L-methionine R-oxide [extracellular space] -> ADP [cytosol] + Phosphate [cytosol] + H+ [cytosol] + L-methionine R-oxide [cytosol] | several | - | Epro_RS03535 | -
rxn10344_c0: Lead (Pb+2) ABC transporter | H2O [cytosol] + ATP [cytosol] + Pb [cytosol] -> ADP [cytosol] + Phosphate [cytosol] + H+ [cytosol] + Pb [extracellular space] | several | - | Epro_RS00725 and Epro_RS05080 | -
rxn05542_c0: oligopeptide-transporting ATPase | H2O [cytosol] + ATP [cytosol] + L-alanylglycine [extracellular space] -> ADP [cytosol] + Phosphate [cytosol] + H+ [cytosol] + L-alanylglycine [cytosol] | several | 3.6.3.23, 3.A.1.5.- | Epro_RS00595 | -
rxn05545_c0: Dipeptide transport via ABC system (ala-thr) | H2O [cytosol] + ATP [cytosol] + ala-L-Thr-L [extracellular space] -> ADP [cytosol] + Phosphate [cytosol] + H+ [cytosol] + ala-L-Thr-L [cytosol] | several | 3.A.1.5.- | Epro_RS00595 | -
rxn05541_c0: Dipeptide transport via ABC system (ala-glu) | H2O [cytosol] + ATP [cytosol] + ala-L-glu-L [extracellular space] -> ADP [cytosol] + Phosphate [cytosol] + H+ [cytosol] + ala-L-glu-L [cytosol] | several | 3.A.1.5.- | Epro_RS00595 | -
rxn05647_c0: salicin transport via PEP:Pyr PTS | Phosphoenolpyruvate [cytosol] + Salicin [extracellular space] <-> Pyruvate [cytosol] + Salicin-6P [cytosol] | several | - | Epro_RS00465 | -
rxn05539_c0: oligopeptide-transporting ATPase | H2O [cytosol] + ATP [cytosol] + Cys-Gly [extracellular space] -> ADP [cytosol] + Phosphate [cytosol] + H+ [cytosol] + Cys-Gly [cytosol] | several | 3.6.3.23, 3.A.1.5.- | Epro_RS00595 | -
rxn05466_c0: Ammonia transport via diffusion | NH3 [extracellular space] <-> NH3 [cytosol] | several | - | Epro_RS01150 and Epro_RS01140 | -
rxn05585_c0: hexanesulfonate transport via ABC system | H2O [cytosol] + ATP [cytosol] + hexanesulfonate [extracellular space] -> ADP [cytosol] + Phosphate [cytosol] + H+ [cytosol] + hexanesulfonate [cytosol] | several | - | Epro_RS03515 and Epro_RS03520 | -
rxn05535_c0: oligopeptide-transporting ATPase | H2O [cytosol] + ATP [cytosol] + Gly-Met [extracellular space] -> ADP [cytosol] + Phosphate [cytosol] + H+ [cytosol] + Gly-Met [cytosol] | several | 3.6.3.23, 3.A.1.5.- | Epro_RS00595 | -
rxn05533_c0: oligopeptide-transporting ATPase | H2O [cytosol] + ATP [cytosol] + ala-L-asp-L [extracellular space] -> ADP [cytosol] + Phosphate [cytosol] + H+ [cytosol] + ala-L-asp-L [cytosol] | several | 3.6.3.23, 3.A.1.5.- | Epro_RS00595 | -
rxn12850_c0: Gly-Phe ABC transporters | H2O [cytosol] + ATP [cytosol] + Gly-Phe [extracellular space] -> ADP [cytosol] + Phosphate [cytosol] + H+ [cytosol] + Gly-Phe [cytosol] | several | 3.A.1.5.- | Epro_RS00595 | -
rxn12848_c0: Gly-Cys ABC transporters | H2O [cytosol] + ATP [cytosol] + Gly-Cys [extracellular space] -> ADP [cytosol] + Phosphate [cytosol] + H+ [cytosol] + Gly-Cys [cytosol] | several | 3.A.1.5.- | Epro_RS00595 | -
rxn05547_c0: oligopeptide-transporting ATPase | H2O [cytosol] + ATP [cytosol] + Gly-Gln [extracellular space] -> ADP [cytosol] + Phosphate [cytosol] + H+ [cytosol] + Gly-Gln [cytosol] | several | 3.6.3.23, 3.A.1.5.- | Epro_RS00595 | -
rxn05557_c0: iron (III) dicitrate transport via ABC system | H2O [cytosol] + ATP [cytosol] + 2 Citrate [extracellular space] + fe3 [extracellular space] -> ADP [cytosol] + Phosphate [cytosol] + H+ [cytosol] + 2 Citrate [cytosol] + fe3 [cytosol] | several | - | Epro_RS02055 | -
rxn12851_c0: Gly-Try ABC transporters | H2O [cytosol] + ATP [cytosol] + Gly-Tyr [extracellular space] -> ADP [cytosol] + Phosphate [cytosol] + H+ [cytosol] + Gly-Tyr [cytosol] | several | 3.A.1.5.- | Epro_RS00595 | -
rxn05209_c0: Proton sodium antiport | H+ [cytosol] + Na+ [extracellular space] <-> H+ [extracellular space] + Na+ [cytosol] | several | - | Epro_RS03375 or Epro_RS03375 | -
rxn10474_c0: cobalt transport in/out via permease (no H+) | Co2+ [cytosol] <-> Co2+ [extracellular space] | several | - | Epro_RS04240 | -
rxn05613_c0: L-methionine S-oxide transport via ABC system | H2O [cytosol] + ATP [cytosol] + L-Methionine S-oxide [extracellular space] -> ADP [cytosol] + Phosphate [cytosol] + H+ [cytosol] + L-Methionine S-oxide [cytosol] | several | - | Epro_RS03535 | -
rxn05544_c0: oligopeptide-transporting ATPase | H2O [cytosol] + ATP [cytosol] + Ala-Leu [extracellular space] -> ADP [cytosol] + Phosphate [cytosol] + H+ [cytosol] + Ala-Leu [cytosol] | several | 3.6.3.23, 3.A.1.5.- | Epro_RS00595 | -
rxn05171_c0: nitrate-transporting ATPase | H2O [cytosol] + ATP [cytosol] + Nitrate [extracellular space] -> ADP [cytosol] + Phosphate [cytosol] + H+ [cytosol] + Nitrate [cytosol] | several | 3.6.3.26, 7.3.2.e | Epro_RS03510 | -
rxn05599_c0: cysteate transport via ABC system | H2O [cytosol] + ATP [cytosol] + L-Cysteate [extracellular space] -> ADP [cytosol] + Phosphate [cytosol] + H+ [cytosol] + L-Cysteate [cytosol] | several | - | Epro_RS03515 and Epro_RS03520 | -
rxn05537_c0: oligopeptide-transporting ATPase | H2O [cytosol] + ATP [cytosol] + gly-asp-L [extracellular space] -> ADP [cytosol] + Phosphate [cytosol] + H+ [cytosol] + gly-asp-L [cytosol] | several | 3.6.3.23 | Epro_RS00595 | -
rxn05620_c0: MOPS transport via ABC system | H2O [cytosol] + ATP [cytosol] + MOPS [extracellular space] -> ADP [cytosol] + Phosphate [cytosol] + H+ [cytosol] + MOPS [cytosol] | several | - | Epro_RS03515 and Epro_RS03520 | -
rxn05201_c0: Hypoxanthine ion-coupled transport | H+ [extracellular space] + HYXN [extracellular space] <-> H+ [cytosol] + HYXN [cytosol] | several | - | Epro_RS01440 | -
rxn05538_c0: Dipeptide transport via ABC system (gly-pro-L) | H2O [cytosol] + ATP [cytosol] + gly-pro-L [extracellular space] -> ADP [cytosol] + Phosphate [cytosol] + H+ [cytosol] + gly-pro-L [cytosol] | several | 3.A.1.5.- | Epro_RS00595 | -
rxn05651_c0: sulfate transport in via proton symport | Sulfate [extracellular space] + H+ [extracellular space] <-> Sulfate [cytosol] + H+ [cytosol] | several | 2.A.53.-.- | Epro_RS04795 | -
rxn12849_c0: Gly-Leu ABC transporters | H2O [cytosol] + ATP [cytosol] + Gly-Leu [extracellular space] -> ADP [cytosol] + Phosphate [cytosol] + H+ [cytosol] + Gly-Leu [cytosol] | several | 3.A.1.5.- | Epro_RS00595 | -
rxn05468_c0: O2 transport via diffusion | O2 [extracellular space] <-> O2 [cytosol] | several | - | - | -
rxn05534_c0: Dipeptide transport via ABC system (gly-glu) | H2O [cytosol] + ATP [cytosol] + gly-glu-L [extracellular space] -> ADP [cytosol] + Phosphate [cytosol] + H+ [cytosol] + gly-glu-L [cytosol] | several | - | Epro_RS00595 | -
rxn05540_c0: oligopeptide-transporting ATPase | H2O [cytosol] + ATP [cytosol] + Ala-Gln [extracellular space] -> ADP [cytosol] + Phosphate [cytosol] + H+ [cytosol] + Ala-Gln [cytosol] | several | 3.6.3.23, 3.A.1.5.- | Epro_RS00595 | -
rxn05536_c0: Dipeptide transport via ABC system (met-ala) | H2O [cytosol] + ATP [cytosol] + met-L-ala-L [extracellular space] -> ADP [cytosol] + Phosphate [cytosol] + H+ [cytosol] + met-L-ala-L [cytosol] | several | 3.A.1.5.- | Epro_RS00595 | -
rxn05546_c0: Dipeptide transport via ABC system (gly-asn) | H2O [cytosol] + ATP [cytosol] + gly-asn-L [extracellular space] -> ADP [cytosol] + Phosphate [cytosol] + H+ [cytosol] + gly-asn-L [cytosol] | several | 3.A.1.5.- | Epro_RS00595 | -
rxn05543_c0: oligopeptide-transporting ATPase | H2O [cytosol] + ATP [cytosol] + Ala-His [extracellular space] -> ADP [cytosol] + Phosphate [cytosol] + H+ [cytosol] + Ala-His [cytosol] | several | 3.6.3.23, 3.A.1.5.- | Epro_RS00595 | -
rxn05593_c0: Myo-inositol transporter 1 | H+ [extracellular space] + L-Inositol [extracellular space] <-> H+ [cytosol] + L-Inositol [cytosol] | several | - | Epro_RS05745 | -
rxn05467_c0: CO2 transporter via diffusion | CO2 [extracellular space] <-> CO2 [cytosol] | several | - | - | -
rxn10473_c0: chlorideion transport out via diffusion | Cl- [extracellular space] -> Cl- [cytosol] | several | - | - | -
rxn05315_c0: ZN2t4 | Zn2+ [extracellular space] + H+ [cytosol] + K+ [cytosol] -> Zn2+ [cytosol] + H+ [extracellular space] + K+ [extracellular space] | several | - | - | -
rxn10481_c0: Copper transport via ABC system | H2O [cytosol] + ATP [cytosol] + Cu2+ [extracellular space] -> ADP [cytosol] + Phosphate [cytosol] + Cu2+ [cytosol] + H+ [cytosol] | several | - | Epro_RS00725 and Epro_RS05080 | -
rxn05528_c0: Copper-transporting ATPase | H2O [cytosol] + ATP [cytosol] + Cu2+ [cytosol] -> ADP [cytosol] + Phosphate [cytosol] + Cu2+ [extracellular space] + H+ [cytosol] | several | 3.6.3.-, 3.6.3.4, 3.A.3.-.- | Epro_RS00725 and Epro_RS05080 | -
rxn10571_c0: Mg2+-importing ATPase | H2O [cytosol] + ATP [cytosol] + Mg [extracellular space] -> ADP [cytosol] + Phosphate [cytosol] + H+ [cytosol] + Mg [cytosol] | several | 3.6.3.2, 7.2.2.m | - | -
rxn05616_c0: magnesium transport in/out via permease (no H+) | Mg [cytosol] <-> Mg [extracellular space] | several | 1.A.35.-.- | Epro_RS04240 | -

Genes: Epro_RS03535, Epro_RS00725, Epro_RS05080, Epro_RS00595, Epro_RS00465, Epro_RS01150, Epro_RS01140, Epro_RS03515, Epro_RS03520, Epro_RS02055, Epro_RS03375, Epro_RS04240, Epro_RS03510, Epro_RS01440, Epro_RS04795, Epro_RS05745